Prochlorococcus_marinus_subsp._pastoris_str._CCMP1986_SEED_model (yw595/SEED): Exchange and demand reactions
Organism: Prochlorococcus marinus subsp. pastoris str. CCMP1986
27 reactions.

Boundary reactions, extracellular, both ways: L-alanylglycine; Mg_Mg; BIOT; K+; Thiamine phosphate; L-Glutamate; Urea; Spermidine; Na+_Na; H+; Zn2+; meso-2,6-Diaminopimelate; Co2+; Ca2+; Cl-; Phosphate; O2; H2O; Cu2+; fe3; Fe2+; L-Lactate; CO2; Mn2+; Sulfate; Gly-Met.

Boundary reactions, cytosol, both ways: Biomass.